Phenylalanine, tyrosine and tryptophan biosynthesis in Streptococcus equi subsp. zooepidemicus
Subsystem of 40041.89 (emmamglass/PATHGENN), a genome-scale metabolic model of Streptococcus equi subsp. zooepidemicus. It holds 14 reactions and 18 genes.
The model file names no subsystems; reactions are grouped by the subsystem or pathway that their identifiers have in BiGG, VMH, KEGG or MetaCyc, so a group may be only a fragment of its pathway.
The model names genes by KEGG entries, such as seq:SZO_04610. These are probably homologs, not this organism's own genes.

reaction | equation | compartment | EC | gene rule | PMID
rxn27110_c: Shikimate 5-Dehydrogenase | Shikimate + NADP <-> 3-Dehydroshikimate + NADPH + H+ | cytosol | 1.1.1.25, 1.1.1.282 | seq:SZO_04610 | -
rxn30580_c: 3-DEHYDROQUINATE-DEHYDRATASE-RXN | 5-Dehydroquinate <-> H2O + 3-Dehydroshikimate | cytosol | 4.2.1.10 | seq:SZO_10980 | -
rxn19253_c: L-Arogenate hydro-lyase (decarboxylating) | Pretyrosine + H+ -> L-Phenylalanine + H2O + CO2 | cytosol | 4.2.1.51, 4.2.1.91 | pfz:AV641_12280 or vfm:VFMJ11_1348 or ipo:Ilyop_1568 or sfj:SAMEA4384070_4419 or yre:HEC60_22485 or bof:FQV39_19300 | -
rxn38710_c: ATP:shikimate 3-phosphotransferase | ATP + Shikimate <-> ADP + H+ + 3-phosphoshikimate | cytosol | 2.7.1.71 | sezo:SeseC_00858 | -
rxn33166_c: 3-Phosphoshikimate 1-Carboxyvinyltransferase | Phosphoenolpyruvate + 3-phosphoshikimate -> 5-O--1-Carboxyvinyl-3-phosphoshikimate + Phosphate | cytosol | 2.5.1.19 | seq:SZO_13020 | -
rxn32460_c: Chorismate Synthase | 5-O--1-Carboxyvinyl-3-phosphoshikimate -> Phosphate + Chorismate | cytosol | 4.2.3.5 | seu:SEQ_0992 | -
rxn38043_c: ANS | L-Glutamine + Chorismate -> Anthranilate + Pyruvate + L-Glutamate + H+ | cytosol | 4.1.3.27 | seu:SEQ_2031 or sen:SACE_5354 | -
rxn38274_c: ANPRT | Anthranilate + PRPP -> N-5-phosphoribosyl-anthranilate + PPi + H+ | cytosol | 2.4.2.18 | daa:AKL17_1428 | -
rxn32242_c: Chorismate Pyruvate-Lyase (Amino-Accepting; Anthranilate-Forming) | NH3 + Chorismate -> H2O + Pyruvate + H+ + Anthranilate | cytosol | 4.1.3.27 | seu:SEQ_2031 or sen:SACE_5354 | -
rxn33299_c: Chorismate Mutase | Chorismate -> Prephenate | cytosol | 5.4.99.5 | sez:Sez_0751 | -
rxn33346_c: Prephenate Dehydratase | Prephenate + H+ -> Phenylpyruvate + H2O + CO2 | cytosol | 4.2.1.51, 4.2.1.91 | pfz:AV641_12280 or vfm:VFMJ11_1348 or ipo:Ilyop_1568 or sfj:SAMEA4384070_4419 or yre:HEC60_22485 or bof:FQV39_19300 | -
rxn37694_c: L-arogenate:2-oxoglutarate aminotransferase | Oxaloacetate + Pretyrosine <-> L-Aspartate + Prephenate | cytosol | 2.6.1.57, 2.6.1.78 | mdv:C5Q96_00430 | -
rxn38069_c: Dahpsyn-Rxn.N | H2O + Phosphoenolpyruvate + D-Erythrose4-phosphate -> Phosphate + DAHP | cytosol | 2.5.1.54, 4.1.2.15 | sez:Sez_1489 | -
rxn32559_c: 3-Dehydroquinate-Synthase-Rxn.D | DAHP -> 5-Dehydroquinate + Phosphate | cytosol | 4.2.3.4 | seu:SEQ_1679 | -